Pathway: Benzoate degradation - Haloferax volcanii wsp1
KEGG pathway hale00362
Organism: Haloferax volcanii wsp1 (Prokaryotes > Archaea > Methanobacteriota > Haloferax)
Projected from a reference pathway through KEGG orthologs, so not all of it need apply to this organism.
Class: Metabolism > Xenobiotics biodegradation and metabolism

Reactions
  2-Oxo-2,3-dihydrofuran-5-acetate => 3-Oxoadipate. 2-Oxo-2,3-dihydrofuran-5-acetate + H2O <=> 3-Oxoadipate (R02991, EC 3.1.1.24). Catalysed by 3-oxoadipate enol-lactonase: G3A49_01425.
  Catechol => 2-Hydroxymuconate semialdehyde. Catechol + Oxygen <=> 2-Hydroxymuconate semialdehyde (R00816, EC 1.13.11.2). Catalysed by catechol 2,3-dioxygenase: G3A49_02205.
  3-Oxoadipyl-CoA => Succinyl-CoA + Acetyl-CoA. Succinyl-CoA + Acetyl-CoA <=> CoA + 3-Oxoadipyl-CoA (R00829, EC 2.3.1.16). Catalysed by acetyl-CoA acyltransferase: G3A49_12565.
  2-Carboxy-2,5-dihydro-5-oxofuran-2-acetate <=> 2-Oxo-2,3-dihydrofuran-5-acetate. 2-Carboxy-2,5-dihydro-5-oxofuran-2-acetate <=> 2-Oxo-2,3-dihydrofuran-5-acetate + CO2 (R03470, EC 4.1.1.44). Catalysed by 4-carboxymuconolactone decarboxylase: G3A49_13595.
  Parapyruvate => Pyruvate. Parapyruvate <=> 2 Pyruvate (R00008, EC 4.1.3.17). Catalysed by 4-hydroxy-4-methyl-2-oxoglutarate aldolase: G3A49_03065.
  3-Oxopimeloyl-CoA => Glutaryl-CoA. 3-Oxopimeloyl-CoA + CoA <=> Glutaryl-CoA + Acetyl-CoA (R05586, EC 2.3.1.16). Catalysed by acetyl-CoA acyltransferase: G3A49_12565.
  Glutaryl-CoA => Crotonoyl-CoA. Glutaryl-CoA + Electron-transferring flavoprotein <=> Crotonoyl-CoA + Reduced electron-transferring flavoprotein + CO2 (R02488, EC 1.3.8.6). Catalysed by glutaryl-CoA dehydrogenase: G3A49_01435.
  (S)-3-Hydroxybutanoyl-CoA => Acetoacetyl-CoA. (S)-3-Hydroxybutanoyl-CoA + NADP+ <=> Acetoacetyl-CoA + NADPH + H+ (R01976, EC 1.1.1.157). Catalysed by 3-hydroxybutyryl-CoA dehydrogenase: G3A49_10380, G3A49_05725.
  Acetoacetyl-CoA => Acetyl-CoA. 2 Acetyl-CoA <=> CoA + Acetoacetyl-CoA (R00238, EC 2.3.1.16, 2.3.1.9). Catalysed by acetyl-CoA C-acetyltransferase: G3A49_04200, G3A49_05715, G3A49_08355; acetyl-CoA acyltransferase: G3A49_12565.
  4-Carboxy-4-hydroxy-2-oxoadipate <=> Oxaloacetate + Pyruvate (R00350, EC 4.1.3.17). Catalysed by 4-hydroxy-4-methyl-2-oxoglutarate aldolase: G3A49_03065.
  3-Sulfocatechol => 2-Hydroxymuconate. 3-Sulfocatechol + Oxygen + H2O <=> 2-Hydroxymuconate + Sulfite (R07795, EC 1.13.11.2). Catalysed by catechol 2,3-dioxygenase: G3A49_02205.
